Citrate cycle (TCA cycle) in Acinetobacter pittii TG6411
Subsystem of Acinetobacter_pittii_TG6411_SEED_model (opencobra/COBRA.papers), a genome-scale metabolic model of Acinetobacter pittii TG6411. It holds 11 reactions and 18 genes.
The model file names no subsystems; reactions are grouped by the subsystem or pathway that their identifiers have in BiGG, VMH, KEGG or MetaCyc, so a group may be only a fragment of its pathway.

- NAD + L-Malate <-> NADH + Oxaloacetate + H+ in the cytosol_0. (S)-malate:NAD+ oxidoreductase (EC 1.1.1.299, 1.1.1.37), encoded by (B801_RS0117880 or WP_002119517.1 or WP_002118176.1) or (B801_RS0117880 or WP_002119517.1 or WP_002118176.1).
- H2O + Acetyl-CoA + Oxaloacetate -> CoA + H+ + Citrate in the cytosol_0. acetyl CoA oxaloacetate C acetyltransferase thioester hydrolysing (EC 2.3.3.1, 2.3.3.16, 2.3.3.3), encoded by B801_RS0115580 or (B801_RS0103605 or WP_017398802.1).
- Citrate <-> H2O + cis-Aconitate in the cytosol_0. citrate hydro lyase cis aconitate forming (EC 4.2.1.3, 4.2.1.4), encoded by B801_RS0100670 or (B801_RS0100670 and (WP_017399905.1 or B801_RS0113255)).
- Isocitrate <-> H2O + cis-Aconitate in the cytosol_0. isocitrate hydro lyase cis aconitate forming (EC 4.2.1.3), encoded by B801_RS0100670 or (B801_RS0100670 and (B801_RS0113255 or WP_017399905.1)).
- ATP + CoA + Succinate <-> ADP + Phosphate + Succinyl-CoA in the cytosol_0. Succinate:CoA ligase (ADP-forming) (EC 6.2.1.5), encoded by B801_RS0115520 and B801_RS0115525.
- Succinyl-CoA + Dihydrolipoamide <-> CoA + S-Succinyldihydrolipoamide in the cytosol_0. succinyl-CoA:enzyme N6-(dihydrolipoyl)lysine S-succinyltransferase (EC 2.3.1.61), encoded by B801_RS0115535.
- Lipoamide + 3-Carboxy-1-hydroxypropyl-ThPP <-> TPP + S-Succinyldihydrolipoamide in the cytosol_0. 3-Carboxy-1-hydroxypropyl-ThPP:lipoamde (EC 1.2.4.2), encoded by B801_RS0115540.
- 2-Oxoglutarate + TPP + H+ -> CO2 + 3-Carboxy-1-hydroxypropyl-ThPP in the cytosol_0. 2-Oxoglutarate:Thiamin diphosphate 2-oxidoreductase(decarboxylating (EC 1.2.4.2), encoded by B801_RS0115540.
- L-Malate <-> H2O + Fumarate in the cytosol_0. S malate hydro lyase fumarate forming (EC 4.2.1.2), encoded by B801_RS0103645 or B801_RS0105000 or WP_002115045.1.
- NADP + Isocitrate <-> NADPH + H+ + Oxalosuccinate in the cytosol_0. Isocitrate:NADP+ oxidoreductase (decarboxylating) (EC 1.1.1.42), encoded by B801_RS0107600 or B801_RS0107610.
- H+ + Oxalosuccinate -> CO2 + 2-Oxoglutarate in the cytosol_0. oxalosuccinate carboxy lyase 2 oxoglutarate forming (EC 1.1.1.42, 4.1.1.-), encoded by B801_RS0107610 or B801_RS0107600.

Genes: B801_RS0107610, B801_RS0107600, B801_RS0115540, B801_RS0115535, B801_RS0117880, WP_002119517.1, WP_002118176.1, B801_RS0115520, B801_RS0115525, B801_RS0103645, B801_RS0105000, WP_002115045.1, B801_RS0100670, B801_RS0113255, WP_017399905.1, B801_RS0115580, B801_RS0103605, WP_017398802.1